Cardiolipin Biosynthesis CL(8:0/20:0/i-21:0/22:0) (SMP0328512)

Organism: Mus musculus
Category: Metabolite Pathway / Metabolic

Summary
Cardiolipin (CL) is an important component of the inner mitochondrial membrane where it constitutes about 20% of the total lipid composition. It is essential for the optimal function of numerous enzymes that are involved in mitochondrial energy metabolism (Wikipedia). Cardiolipin biosynthesis occurs mainly in the mitochondria, but there also exists an alternative synthesis route for CDP-diacylglycerol that takes place in the endoplasmic reticulum. This second route may supplement this pathway. All membrane-localized enzymes are coloured dark green in the image. First, dihydroxyacetone phosphate (or glycerone phosphate) from glycolysis is used by the cytosolic enzyme glycerol-3-phosphate dehydrogenase [NAD(+)] to synthesize sn-glycerol 3-phosphate. Second, the mitochondrial outer membrane enzyme glycerol-3-phosphate acyltransferase esterifies an acyl-group to the sn-1 position of sn-glycerol 3-phosphate to form 1-acyl-sn-glycerol 3-phosphate (lysophosphatidic acid or LPA). Third, the enzyme 1-acyl-sn-glycerol-3-phosphate acyltransferase converts LPA into phosphatidic acid (PA or 1,2-diacyl-sn-glycerol 3-phosphate) by esterifying an acyl-group to the sn-2 position of the glycerol backbone. PA is then transferred to the inner mitochondrial membrane to continue cardiolipin synthesis. Fourth, magnesium-dependent phosphatidate cytidylyltransferase catalyzes the conversion of PA into CDP-diacylglycerol. Fifth, CDP-diacylglycerol--glycerol-3-phosphate 3-phosphatidyltransferase synthesizes phosphatidylglycerophosphate (PGP). Sixth, phosphatidylglycerophosphatase and protein-tyrosine phosphatase dephosphorylates PGP to form phosphatidylglycerol (PG). Last, cardiolipin synthase catalyzes the synthesis of cardiolipin by transferring a phosphatidyl group from a second CDP-diacylglycerol to PG. It requires a divalent metal cation cofactor.

References
PMID 3027100, PMID 3755721, PMID 3015943, PMID 1721057, PMID 16682971, PMID 16141072